Lactobacillus delbrueckii subsp. delbrueckii strain KCTC 13731 (Tjmoutinho/Lactobacillus): Pyruvate metabolism
Organism: Lactobacillus delbrueckii subsp. delbrueckii
8 reactions and 12 genes.
The model file names no subsystems; reactions are grouped by the subsystem or pathway that their identifiers have in BiGG, VMH, KEGG or MetaCyc, so a group may be only a fragment of its pathway.

1. (R)-Lactate:ferricytochrome-c 2-oxidoreductase (rxn00146_c), EC 1.1.2.4
   2 Cytochrome c3+ + D-Lactate ⇌ Pyruvate + 2 H+ + 2 Cytochrome c2+  (cytosol)
   Genes: 83684_._5_._peg_._1766 or 83684_._5_._peg_._716 or 83684_._5_._peg_._73 or 83684_._5_._peg_._889

2. Pyruvate:oxygen 2-oxidoreductase (phosphorylating) (rxn00152_c), EC 1.2.3.3
   O2 + Phosphate + Pyruvate + H+ → CO2 + H2O2 + Acetylphosphate  (cytosol)
   Genes: 83684_._5_._peg_._1368 or 83684_._5_._peg_._1942

3. diphosphate:acetate phosphotransferase (rxn00230_c), EC 2.7.2.12
   PPi + Acetate ⇌ Phosphate + Acetylphosphate  (cytosol)
   Genes: 83684_._5_._peg_._1598

4. ATP:pyruvate,water phosphotransferase (rxn00147_c), EC 2.7.9.2
   H2O + ATP + Pyruvate → Phosphate + AMP + Phosphoenolpyruvate + 3 H+  (cytosol)
   Genes: 83684_._5_._peg_._1371

5. phosphate:oxaloacetate carboxy-lyase (adding phosphate;phosphoenolpyruvate-forming) (rxn00251_c), EC 4.1.1.31
   Phosphate + Oxaloacetate + H+ ⇌ H2O + CO2 + Phosphoenolpyruvate  (cytosol)
   Genes: 83684_._5_._peg_._434

6. (R)-Lactate:NAD+ oxidoreductase (rxn00500_c), EC 1.1.1.28
   NAD + D-Lactate ⇌ NADH + Pyruvate + H+  (cytosol)
   Genes: (83684_._5_._peg_._1766 or 83684_._5_._peg_._716 or 83684_._5_._peg_._73 or 83684_._5_._peg_._889) or (83684_._5_._peg_._1766 or 83684_._5_._peg_._716 or 83684_._5_._peg_._73 or 83684_._5_._peg_._889)

7. (S)-Lactate:ferricytochrome-c 2-oxidoreductase (rxn00145_c), EC 1.1.2.3
   2 Cytochrome c3+ + L-Lactate ⇌ Pyruvate + 2 H+ + 2 Cytochrome c2+  (cytosol)
   Genes: 83684_._5_._peg_._67 or 83684_._5_._peg_._90

8. oxaloacetate carboxy-lyase (pyruvate-forming) (rxn00162_c), EC 1.1.1.38, 1.1.1.40, 4.1.1.112
   Oxaloacetate + H+ → CO2 + Pyruvate  (cytosol)
   Genes: 83684_._5_._peg_._878

Genes: 83684_._5_._peg_._1368, 83684_._5_._peg_._1942, 83684_._5_._peg_._1766, 83684_._5_._peg_._716, 83684_._5_._peg_._73, 83684_._5_._peg_._889, 83684_._5_._peg_._1371, 83684_._5_._peg_._434, 83684_._5_._peg_._878, 83684_._5_._peg_._67, 83684_._5_._peg_._90, 83684_._5_._peg_._1598